NT5042 (franciscozorrilla/melanie_screen_GEMs): Inorganic Ion Transport and Metabolism
Organism: an organism or community that the file does not name
34 reactions and 17 genes.
The model file names no subsystems; reactions are grouped by the subsystem or pathway that their identifiers have in BiGG, VMH, KEGG or MetaCyc, so a group may be only a fragment of its pathway.

1. Chloride transport out via proton antiport (2:1) (periplasm)
   H+ [cytosol] + 2 Chloride [periplasm] -> 2 Chloride [cytosol] + H+ [periplasm]
   Genes: NC_014334_2_825

2. Cuprous Oxidase (Cu+1), EC 1.16.3
   4 Cu+ + 4 H+ + O2 -> 4 Cu2+ + 2 H2O  (periplasm)
   Genes: NC_014334_2_2180

3. Copper (Cu+2) ABC transporter (periplasm), EC 3.6.3.4
   ATP [cytosol] + Cu2+ [cytosol] + H2O [cytosol] -> ADP [cytosol] + H+ [cytosol] + Phosphate [cytosol] + Cu2+ [periplasm]
   Genes: NC_014334_2_74

4. FMNH2-dependent monooxygenase (methanesulfonate), EC 1.14.14.5
   Reduced FMN + Methanesulfonate + O2 -> Formaldehyde + FMN + H+ + H2O + Sulfite  (cytosol)

5. FMNH2-dependent monooxygenase (ethanesulfonate)
   Ethanesulfonate + Reduced FMN + O2 -> Acetaldehyde + FMN + H+ + H2O + Sulfite  (cytosol)

6. FMNH2-dependent monooxygenase (butanesulfonate), EC 1.14.14.5
   Butanesulfonate + Reduced FMN + O2 -> Butanal + FMN + H+ + H2O + Sulfite  (cytosol)

7. Iron (II) transport via ABC system (periplasm)
   ATP [cytosol] + H2O [cytosol] + Fe2+ [periplasm] -> ADP [cytosol] + Fe2+ [cytosol] + H+ [cytosol] + Phosphate [cytosol]
   Genes: NC_014334_2_1710

8. Fe-enterobactin transport via ABC system (periplasm), EC 3.6.3.34
   ATP [cytosol] + H2O [cytosol] + Fe-enterobactin [periplasm] -> ADP [cytosol] + Fe-enterobactin [cytosol] + H+ [cytosol] + Phosphate [cytosol]

9. Fe-enterobactin reduction (Fe(III)-unloading)
   2 Fe-enterobactin + Reduced FMN -> 2 Enterochelin + 2 Fe2+ + FMN + 2 H+  (cytosol)

10. Enterochelin transport (secretion periplasm)
   Enterochelin [periplasm] + H+ [periplasm] -> H+ [cytosol] + Enterochelin [extracellular space]

11. Ferroxidase, EC 1.16.3.1
   4 Fe2+ + 4 H+ + O2 -> 4 Fe3+ + 2 H2O  (periplasm)
   Genes: NC_014334_2_2180

12. Iron (III) transport via ABC system (periplasm to cytoplasm), EC 3.6.3.30
   ATP [cytosol] + H2O [cytosol] + Fe3+ [periplasm] -> ADP [cytosol] + Fe3+ [cytosol] + H+ [cytosol] + Phosphate [cytosol]
   Genes: NC_014334_2_871

13. Potassium transport in via proton symport (periplasm)
   H+ [periplasm] + Potassium [periplasm] -> H+ [cytosol] + Potassium [cytosol]
   Genes: NC_014334_2_2109

14. Magnesium (Mg+2) transport in/out via proton antiport (periplasm)
   2 H+ [cytosol] + Magnesium [periplasm] <-> Magnesium [cytosol] + 2 H+ [periplasm]

15. Magnesium (Mg+2) ABC transporter (ubtake, periplasm), EC 3.6.3.2
   ATP [cytosol] + H2O [cytosol] + Magnesium [periplasm] -> ADP [cytosol] + H+ [cytosol] + Magnesium [cytosol] + Phosphate [cytosol]
   Genes: NC_014334_2_1640 or NC_014334_2_2057 or NC_014334_2_542

16. Nitrious oxide transport (diffusion)
   Nitrous oxide [periplasm] <-> Nitrous oxide [cytosol]
   Genes: none (spontaneous)

17. Sodium proton antiporter (H:NA is 1.5) (periplasm)
   2 Sodium [cytosol] + 3 H+ [periplasm] -> 3 H+ [cytosol] + 2 Sodium [periplasm]

18. Ammonia reversible transport (periplasm)
   Ammonium [periplasm] <-> Ammonium [cytosol]
   Genes: NC_014334_2_540 (can also be spontaneous)

19. O2 transport via diffusion (periplasm)
   O2 [periplasm] <-> O2 [cytosol]
   Genes: none (spontaneous)

20. Phosphate transport via ABC system (uptake, periplasm), EC 3.6.3.27
   ATP [cytosol] + H2O [cytosol] + Phosphate [periplasm] -> ADP [cytosol] + H+ [cytosol] + 2 Phosphate [cytosol]
   Genes: NC_014334_2_794

21. Cadmium (Cd+2) ABC transporter (periplasm), EC 3.6.3.46
   ATP [cytosol] + Cadmium [cytosol] + H2O [cytosol] -> ADP [cytosol] + H+ [cytosol] + Phosphate [cytosol] + Cadmium [periplasm]
   Genes: NC_014334_2_74

22. Cadmium (+2) transport in via permease (no H+)
   Cadmium [periplasm] -> Cadmium [cytosol]

23. Cadmium (Cd+2) transport out via proton antiport (periplasm)
   Cadmium [cytosol] + H+ [periplasm] -> H+ [cytosol] + Cadmium [periplasm]
   Genes: NC_014334_2_2328

24. Cobalt (Co+2) ABC transporter (periplasm)
   ATP [cytosol] + Co2+ [cytosol] + H2O [cytosol] -> ADP [cytosol] + H+ [cytosol] + Phosphate [cytosol] + Co2+ [periplasm]
   Genes: NC_014334_2_74

25. Cobalt II transport via ABC system periplasm I
   ATP [cytosol] + H2O [cytosol] + Co2+ [periplasm] -> ADP [cytosol] + Co2+ [cytosol] + H+ [cytosol] + Phosphate [cytosol]
   Genes: NC_014334_2_1245

26. Cobalt (Co+2) transport out via proton antiport (periplasm)
   Co2+ [cytosol] + H+ [periplasm] -> H+ [cytosol] + Co2+ [periplasm]
   Genes: NC_014334_2_2328

27. Manganese (Mn+2) transport out via proton antiport (periplasm)
   Mn2+ [cytosol] + H+ [periplasm] -> H+ [cytosol] + Mn2+ [periplasm]
   Genes: NC_014334_2_2328

28. Manganese Mn2 transport via ABC system periplasm, EC 3.6.3.35
   ATP [cytosol] + H2O [cytosol] + Mn2+ [periplasm] -> ADP [cytosol] + H+ [cytosol] + Mn2+ [cytosol] + Phosphate [cytosol]
   Genes: NC_014334_2_2194 or NC_014334_2_90

29. Nickle (Ni+2) ABC transporter (periplasm), EC 3.6.3.24
   ATP [cytosol] + H2O [cytosol] + Nickel [cytosol] -> ADP [cytosol] + H+ [cytosol] + Phosphate [cytosol] + Nickel [periplasm]
   Genes: NC_014334_2_74

30. Nickel transport via ABC system (uptake, periplasm), EC 3.6.3.24
   ATP [cytosol] + H2O [cytosol] + Nickel [periplasm] -> ADP [cytosol] + H+ [cytosol] + Nickel [cytosol] + Phosphate [cytosol]
   Genes: NC_014334_2_1245 or NC_014334_2_2057

31. Nickle (Ni+2) transport out via proton antiport (periplasm)
   Nickel [cytosol] + H+ [periplasm] -> H+ [cytosol] + Nickel [periplasm]
   Genes: NC_014334_2_2328

32. Zinc (Zn+2) ABC transporter, efflux (periplasm), EC 3.6.3.5
   ATP [cytosol] + H2O [cytosol] + Zinc [cytosol] -> ADP [cytosol] + H+ [cytosol] + Phosphate [cytosol] + Zinc [periplasm]
   Genes: NC_014334_2_2563 or NC_014334_2_74

33. Zinc (Zn+2) transport via ABC system (periplasm), EC 3.6.3.5
   ATP [cytosol] + H2O [cytosol] + Zinc [periplasm] -> ADP [cytosol] + H+ [cytosol] + Phosphate [cytosol] + Zinc [cytosol]
   Genes: NC_014334_2_255 or NC_014334_2_90

34. Zinc (Zn+2) transport out via proton antiport (periplasm)
   Zinc [cytosol] + H+ [periplasm] -> H+ [cytosol] + Zinc [periplasm]
   Genes: NC_014334_2_2328